AGORA2 Yersinia enterocolitica subsp palearctica Y11: Geraniol degradation
Organism: Yersinia enterocolitica subsp palearctica Y11
4 reactions and 6 genes.

reaction | equation | compartment | EC | gene rule | PMID
geranyl-diphosphate diphosphate-lyase [(3R)-linalool-forming] | Geranyl diphosphate + H2O ⇌ (3R)-Linalool + Diphosphate | cytosol | - | Y11_RS02180 or Y11_RS02180 [WP_005160079.1] | -
geranial:NAD+ oxidoreductase | H2O + NAD+ + trans-Citral ⇌ Geranic acid + 2 H+ + NADH | cytosol | - | asd [WP_005178403.1] or asd [Y11_RS15015] or Y11_RS00855 [WP_005158505.1] | -
3-hydroxy-5-methylhex-4-enoyl-CoA:NAD+ oxidoreductase | 3-Hydroxy-5-methylhex-4-enoyl-CoA + NAD+ ⇌ 5-Methyl-3-oxo-4-hexenoyl-CoA + H+ + NADH | cytosol | - | fadJ [Y11_RS00700] or fadB [Y11_RS16430] | -
3-hydroxy-3-(4-methylpent-3-en-1-yl)glutaryl-CoA acetate-lyase | 3-Hydroxy-3-(4-methylpent-3-en-1-yl)glutaryl-CoA ⇌ 7-Methyl-3-oxo-6-octenoyl-CoA + Acetate | cytosol | - | Y11_RS00255 or Y11_RS00255 [WP_005164889.1] | -